Cysteine Metabolism in an organism or community that the file does not name
Subsystem of SRR9222002.asm1 (Gibbons-Lab/2021_microbiome_course_data), a genome-scale metabolic model of an organism or community that the file does not name. It holds 16 reactions and 24 genes.
The model file names no subsystems; reactions are grouped by the subsystem or pathway that their identifiers have in BiGG, VMH, KEGG or MetaCyc, so a group may be only a fragment of its pathway.

reaction | equation | compartment | EC | gene rule | PMID
3-sulfino-alanine transaminase (irreversible) | 3-Sulfino-L-alanine + 2-Oxoglutarate + H+ ⇌ 3-Sulfinopyruvate + L-Glutamate | cytosol | 2.6.1.1 | k141_50_34 or k141_70_193 | -
Alanyl aminopeptidase (cys-gly) | Cys Gly + H2O → L-Cysteine + Glycine | cytosol | 3.4.11.1, 3.4.11.2, 3.4.11.23, 3.4.13.-, 3.4.13.18 | k141_20_145 or k141_20_202 or k141_49_1 or k141_8_23 or (k141_63_10 and k141_98_75) | -
Cysteine Desulfhydrase | L-Cysteine + H2O → Hydrogen sulfide + Ammonium + Pyruvate | cytosol | 4.4.1.1, 4.4.1.28, 4.4.1.8 | k141_20_219 or k141_23_36 or k141_46_29 | -
Cysteine synthase | O-Acetyl-L-serine + Hydrogen sulfide → Acetate + L-Cysteine + H+ | cytosol | 2.5.1.47, 2.5.1.65 | k141_20_207 or k141_46_29 | -
Cysteine transaminase | 2-Oxoglutarate + L-Cysteine → L-Glutamate + Mercaptopyruvate | cytosol | 2.6.1.1, 2.6.1.3 | k141_50_34 or k141_70_193 | -
Cysteine synthase | O-Acetyl-L-serine + Hydrogen sulfide → Acetate + L-Cysteine + H+ | cytosol | 2.5.1.47, 2.5.1.65 | k141_20_207 | -
ASPA2 | 3-Sulfino-L-alanine + 2-Oxoglutarate + H+ → 3-Sulfinopyruvate + L-Glutamate | cytosol | - | k141_70_193 | -
Sulfate adenyltransferase | ATP + GTP + H2O + Sulfate → Adenosine 5'-phosphosulfate + GDP + Phosphate + Diphosphate | cytosol | 2.7.7.4 | k141_20_96 and k141_20_97 | -
Adenylyl-sulfate kinase | Adenosine 5'-phosphosulfate + ATP → ADP + H+ + 3'-Phosphoadenylyl sulfate | cytosol | 2.7.1.25 | k141_20_95 or k141_20_97 or (k141_20_96 and k141_20_97) | -
Phosphoadenylyl-sulfate reductase (thioredoxin) | 3'-Phosphoadenylyl sulfate + Reduced thioredoxin → 2 H+ + Adenosine 3',5'-bisphosphate + Sulfite + Oxidized thioredoxin | cytosol | 1.8.4.8 | k141_37_13 or k141_70_201 | -
3',5'-bisphosphate nucleotidase | H2O + Adenosine 3',5'-bisphosphate → AMP + Phosphate | cytosol | 3.1.3.7, 3.1.3.97 | k141_20_93 or k141_54_2 | -
Sulfite reductase (NADPH2) | 5 H+ + 3 NADPH + Sulfite → 3 H2O + Hydrogen sulfide + 3 NADP+ | cytosol | 1.8.1.2 | k141_19_79 or k141_70_290 | -
Serine O-acetyltransferase | Acetyl-CoA + L-Serine ⇌ O-Acetyl-L-serine + CoA | cytosol | 2.3.1.30 | k141_66_9 or k141_69_44 or k141_86_15 | -
Cysteine synthase  Thiosulfate | O-Acetyl-L-serine + Reduced thioredoxin + Thiosulfate → Acetate + L-Cysteine + H+ + Sulfite + Oxidized thioredoxin | cytosol | 2.5.1.47, 2.5.1.49, 4.2.99.8 | k141_20_207 or k141_46_29 | -
O-acetyl-L-serine sulfhydrylase | O-Acetyl-L-serine + Thiosulfate → Acetate + S-Sulfo-L-cysteine | cytosol | 2.5.1.47 | k141_20_207 or k141_23_36 | -
S-sulfo-L-cysteine sulfite lyase | 2 Reduced glutathione + S-Sulfo-L-cysteine → L-Cysteine + Oxidized glutathione + H+ + Sulfite | cytosol | - | - | -